C_beijerinckii_791 (DriesClose/Validation-PaRMMoSaHN): homocysteine and cysteine interconversion
Organism: an organism or community that the file does not name
24 reactions and 10 genes.

1. L-Cystine L-Cysteine-lyase (deaminating), EC 4.4.1.1, 4.2.1.15
   H2O + L-Cystine <=> Pyruvate + NH3 + Thiocysteine  (cytosol)
   Genes: HFBJIN_01355 or HFBJIN_01360 or HFBJIN_03310 or HFBJIN_03375 or HFBJIN_03410 or HFBJIN_04290 or HFBJIN_18215

2. Selenomethionine methanethiol-lyase (deaminating), EC 4.4.1.1, 4.2.1.15
   H2O + Selenomethionine <=> NH3 + 2-Oxobutyrate + Methaneselenol  (cytosol)
   Genes: HFBJIN_01355 or HFBJIN_01360 or HFBJIN_03310 or HFBJIN_03375 or HFBJIN_03410 or HFBJIN_04290 or HFBJIN_18215

3. Selenocystathionine Lysteine-lyase (deaminating), EC 4.4.1.1, 4.2.1.15
   H2O + Selenocystathionine <=> NH3 + 2-Oxobutyrate + Selenocysteine  (cytosol)
   Genes: HFBJIN_01355 or HFBJIN_01360 or HFBJIN_03310 or HFBJIN_03375 or HFBJIN_03410 or HFBJIN_04290 or HFBJIN_18215

4. O-Acetylhomoserine succinate-lyase (adding cysteine), EC 2.5.1.48
   Selenocysteine + O-Acetylhomoserine <=> H+ + Acetate + Selenocystathionine  (cytosol)
   Genes: HFBJIN_01355 or HFBJIN_01360 or HFBJIN_03310 or HFBJIN_03375 or HFBJIN_03410 or HFBJIN_04290 or HFBJIN_18215

5. O-Acetyl-L-homoserine succinate-lyase (adding cysteine), EC 2.5.1.48
   O-Acetyl-L-homoserine + L-Cysteine <=> H+ + Acetate + Cystathionine  (cytosol)
   Genes: HFBJIN_01355 or HFBJIN_01360 or HFBJIN_03310 or HFBJIN_03375 or HFBJIN_03410 or HFBJIN_04290 or HFBJIN_18215

6. L-cystathionine cysteine-lyase (deaminating; 2-oxobutanoate-forming), EC 4.4.1.1, 4.2.1.15
   H2O + Cystathionine => NH3 + 2-Oxobutyrate + L-Cysteine  (cytosol)
   Genes: HFBJIN_01355 or HFBJIN_01360 or HFBJIN_03310 or HFBJIN_03375 or HFBJIN_03410 or HFBJIN_04290 or HFBJIN_18215

7. L-Cysteine hydrogen-sulfide-lyase (deaminating; pyruvate-forming), EC 4.4.1.1, 4.2.1.15
   H2O + L-Cysteine => H+ + Pyruvate + NH3 + H2S  (cytosol)
   Genes: HFBJIN_01355 or HFBJIN_01360 or HFBJIN_03310 or HFBJIN_03375 or HFBJIN_03410 or HFBJIN_04290 or HFBJIN_18215

8. L-serine hydro-lyase (adding hydrogen sulfide, L-cysteine-forming), EC 4.2.1.22, 4.2.1.21
   H+ + L-Serine + H2S <=> H2O + L-Cysteine  (cytosol)
   Genes: HFBJIN_03150 or HFBJIN_03415 or HFBJIN_22395

9. O-Succinyl-L-homoserine succinate-lyase (adding cysteine), EC 2.5.1.48
   H+ + Succinate + Cystathionine <=> L-Cysteine + O-Succinyl-L-homoserine  (cytosol)
   Genes: HFBJIN_01355 or HFBJIN_01360 or HFBJIN_03310 or HFBJIN_03375 or HFBJIN_03410 or HFBJIN_04290 or HFBJIN_18215

10. O-Succinyl-L-homoserine succinate-lyase (adding cysteine), EC 2.5.1.48
   L-Cysteine + O-Succinyl-L-homoserine <=> H+ + Succinate + (2R)-2-azaniumyl-4-{[(2R)-2-azaniumyl-2-carboxylatoethyl]sulfanyl}butanoate  (cytosol)
   Genes: HFBJIN_01355 or HFBJIN_01360 or HFBJIN_03310 or HFBJIN_03375 or HFBJIN_03410 or HFBJIN_04290 or HFBJIN_18215

11. O4-succinyl-L-homoserine:L-selenocysteine Se-(3-amino-3-carboxypropyl)transferase, EC 2.5.1.48
   Selenocysteine + O-Succinylhomoserine <=> H+ + Succinate + Selenocystathionine  (cytosol)
   Genes: HFBJIN_01355 or HFBJIN_01360 or HFBJIN_03310 or HFBJIN_03375 or HFBJIN_03410 or HFBJIN_04290 or HFBJIN_18215

12. O4-succinyl-L-homoserine:hydrogen sulfide S-(3-amino-3-carboxypropyl)transferase, EC 2.5.1.48
   H2S + O-Succinyl-L-homoserine <=> Succinate + Homocysteine  (cytosol)
   Genes: HFBJIN_01355 or HFBJIN_01360 or HFBJIN_03310 or HFBJIN_03375 or HFBJIN_03410 or HFBJIN_04290 or HFBJIN_18215

13. L-Serine hydro-lyase (adding homocysteine), EC 4.2.1.22, 4.2.1.21
   L-Serine + Homocysteine <=> H2O + Cystathionine  (cytosol)
   Genes: HFBJIN_03150 or HFBJIN_03415 or HFBJIN_22395

14. Cystathionine L-homocysteine-lyase (deaminating), EC 4.4.1.13, 4.4.1.6, 4.4.1.8
   H2O + Cystathionine => Pyruvate + NH3 + Homocysteine  (cytosol)
   Genes: HFBJIN_01355 or HFBJIN_01360 or HFBJIN_03310 or HFBJIN_03410 or HFBJIN_04290

15. L-serine hydro-lyase (adding homocysteine; L-cystathionine-forming), EC 4.2.1.22, 4.2.1.21
   L-Serine + Homocysteine <=> H2O + (2R)-2-azaniumyl-4-{[(2R)-2-azaniumyl-2-carboxylatoethyl]sulfanyl}butanoate  (cytosol)
   Genes: HFBJIN_03150 or HFBJIN_03415 or HFBJIN_22395

16. L-cystathionine L-homocysteine-lyase (deaminating; pyruvate-forming), EC 4.4.1.13, 4.4.1.6, 4.4.1.8
   H2O + (2R)-2-azaniumyl-4-{[(2R)-2-azaniumyl-2-carboxylatoethyl]sulfanyl}butanoate => Pyruvate + NH3 + Homocysteine  (cytosol)
   Genes: HFBJIN_01355 or HFBJIN_01360 or HFBJIN_03310 or HFBJIN_03410 or HFBJIN_04290

17. Selenocystathionine L-homocysteine-lyase (deaminating), EC 4.4.1.13, 4.4.1.6, 4.4.1.8
   H2O + Selenocystathionine => Pyruvate + NH3 + Selenohomocysteine  (cytosol)
   Genes: HFBJIN_01355 or HFBJIN_01360 or HFBJIN_03310 or HFBJIN_03410 or HFBJIN_04290

18. L-Serine hydro-lyase (adding homocysteine), EC 4.2.1.22, 4.2.1.21
   L-Serine + Selenohomocysteine <=> H2O + Selenocystathionine  (cytosol)
   Genes: HFBJIN_03150 or HFBJIN_03415 or HFBJIN_22395

19. O-phosphorylhomoserine:selenocysteine Se-(3-amino-3-carboxypropyl)transferase, EC 2.5.1.48
   Selenocysteine + O-Phosphorylhomoserine <=> Phosphate + H+ + Selenocystathionine  (cytosol)
   Genes: HFBJIN_01355 or HFBJIN_01360 or HFBJIN_03310 or HFBJIN_03375 or HFBJIN_03410 or HFBJIN_04290 or HFBJIN_18215

20. O-succinylhomoserine lyase (methanethiol), EC 2.5.1.48
   MTTL + O-Succinyl-L-homoserine => H+ + L-Methionine + Succinate  (cytosol)
   Genes: HFBJIN_01355 or HFBJIN_01360 or HFBJIN_03310 or HFBJIN_03375 or HFBJIN_03410 or HFBJIN_04290 or HFBJIN_18215

21. O-phosphorylhomoserine:selenocysteine Se-(3-amino-3-carboxypropyl)transferase, EC 2.5.1.48
   O-Phospho-L-homoserine + Selenocysteine => Phosphate + Selenocystathionine  (cytosol)
   Genes: HFBJIN_01355 or HFBJIN_01360 or HFBJIN_03310 or HFBJIN_03375 or HFBJIN_03410 or HFBJIN_04290 or HFBJIN_18215

22. S-Alkyl-L-cysteine alkylthiol-lyase (deaminating), EC 4.4.1.13, 4.4.1.6, 4.4.1.8
   H2O + H+ + S-Alkyl-L-cysteine => Pyruvate + NH3 + Alkyl thiol  (cytosol)
   Genes: HFBJIN_01355 or HFBJIN_01360 or HFBJIN_03310 or HFBJIN_03410 or HFBJIN_04290

23. RS-CH2-CH(NH3+)COO- thiol-lyase (deaminating), EC 4.4.1.13, 4.4.1.6, 4.4.1.8
   H2O + H+ + S-Aryl-L-cysteine => Pyruvate + NH3 + RSH  (cytosol)
   Genes: HFBJIN_01355 or HFBJIN_01360 or HFBJIN_03310 or HFBJIN_03410 or HFBJIN_04290

24. 2-Aminobut-2-enoate aminohydrolase (spontaneous), EC 4.4.1.1, 4.2.1.15
   H2O + 2-Aminobut-2-enoate => NH3 + 2-Oxobutyrate  (cytosol)
   Genes: HFBJIN_01355 or HFBJIN_01360 or HFBJIN_03310 or HFBJIN_03375 or HFBJIN_03410 or HFBJIN_04290 or HFBJIN_18215

Genes: HFBJIN_01355, HFBJIN_01360, HFBJIN_03310, HFBJIN_03375, HFBJIN_03410, HFBJIN_04290, HFBJIN_18215, HFBJIN_03150, HFBJIN_03415, HFBJIN_22395